One subsystem of S40_minglc_871_04-11-2021 (andreas-wagner-uzh/community-assembly-2022), a genome-scale metabolic model of an organism or community that the file does not name: 3 reactions.
The model file names no subsystems; reactions are grouped by the subsystem or pathway that their identifiers have in BiGG, VMH, KEGG or MetaCyc, so a group may be only a fragment of its pathway.

reaction | equation | compartment | EC | gene rule | PMID
Bilirubin:NADP+ oxidoreductase | NADPH + H+ + Biliverdin => NADP + Bilirubin | cytosol | - | - | -
Porphobilinogen ammonia-lyase (polymerizing) | H2O + 4 ppbng => 4 NH3 + Hydroxymethylbilane | cytosol | - | - | -
Bilirubin:NAD+ oxidoreductase | NADH + H+ + Biliverdin => NAD + Bilirubin | cytosol | - | - | -

Subsystem: Porphyrin and chlorophyll metabolism